Reactions with no subsystem in Streptococcus dysgalactiae subsp. equisimilis AC-2713 (part 2 of 2)
Subsystem of KBase model GCF_000317855.1, a genome-scale metabolic model of Streptococcus dysgalactiae subsp. equisimilis AC-2713. It holds 224 reactions and 162 genes.

- NADH + H+ + 10-methyl-trans-dodec-2-enoyl-ACP -> NAD + 10-methyl-dodecanoyl-ACP in the cytosol. 10-methyl-trans-dodec-2-enoyl-ACP:NAD+ oxidoreductase (A-specific) (EC 1.3.1.0), no gene assigned.
- Malonyl-acyl-carrierprotein- + 10-methyl-dodecanoyl-ACP -> CO2 + ACP + 12-methyl-3-oxo-tetra-decanoyl-ACP in the cytosol. 10-methyl-dodecanoyl-ACP:malonyl-[acyl-carrier-protein] C-acyltransferase (decarboxylating) (EC 2.3.1.0), encoded by SDSE_RS19450 and SDSE_RS19475.
- NADPH + H+ + 12-methyl-3-oxo-tetra-decanoyl-ACP <-> NADP + 12-methyl-3-hydroxy-tetra-decanoyl-ACP in the cytosol. 12-methyl-3-oxo-tetra-decanoyl-ACP:NADP+ oxidoreductase (EC 1.1.1.0), encoded by SDSE_RS12980 and SDSE_RS19455.
- 12-methyl-3-hydroxy-tetra-decanoyl-ACP -> H2O + 12-methyl-trans-tetra-dec-2-enoyl-ACP in the cytosol. 12-methyl-3-hydroxy-tetra-decanoyl-ACP hydro-lyase (EC 4.2.1.0), no gene assigned.
- NADH + H+ + 12-methyl-trans-tetra-dec-2-enoyl-ACP -> NAD + 12-methyl-tetra-decanoyl-ACP in the cytosol. 12-methyl-trans-tetra-dec-2-enoyl-ACP:NAD+ oxidoreductase (A-specific) (EC 1.3.1.0), no gene assigned.
- Malonyl-acyl-carrierprotein- + 12-methyl-tetra-decanoyl-ACP -> CO2 + ACP + 14-methyl-3-oxo-hexa-decanoyl-ACP in the cytosol. 12-methyl-tetra-decanoyl-ACP:malonyl-[acyl-carrier-protein] C-acyltransferase (decarboxylating) (EC 2.3.1.0), encoded by SDSE_RS19450 and SDSE_RS19475.
- NADPH + H+ + 14-methyl-3-oxo-hexa-decanoyl-ACP <-> NADP + 14-methyl-3-hydroxy-hexa-decanoyl-ACP in the cytosol. 14-methyl-3-oxo-hexa-decanoyl-ACP:NADP+ oxidoreductase (EC 1.1.1.0), encoded by SDSE_RS12980 and SDSE_RS19455.
- 14-methyl-3-hydroxy-hexa-decanoyl-ACP -> H2O + 14-methyl-trans-hexa-dec-2-enoyl-ACP in the cytosol. 14-methyl-3-hydroxy-hexa-decanoyl-ACP hydro-lyase (EC 4.2.1.0), no gene assigned.
- NADH + H+ + 14-methyl-trans-hexa-dec-2-enoyl-ACP -> NAD + 14-methyl-hexa-decanoyl-ACP in the cytosol. 14-methyl-trans-hexa-dec-2-enoyl-ACP:NAD+ oxidoreductase (A-specific) (EC 1.3.1.0), no gene assigned.
- -> DNA replication in the cytosol. DNA replication, encoded by SDSE_RS19775 and SDSE_RS14310 and SDSE_RS10640 and SDSE_RS12595 and SDSE_RS15850 and SDSE_RS17270 and SDSE_RS12695 and SDSE_RS15085 and SDSE_RS14150 and SDSE_RS12850 and SDSE_RS18000 and SDSE_RS15980 and SDSE_RS13435 and SDSE_RS15910 and SDSE_RS18965 and SDSE_RS15475 and SDSE_RS15990 and SDSE_RS17410 and SDSE_RS10645 and SDSE_RS12690 and SDSE_RS17580 and SDSE_RS14075 and SDSE_RS17275.
- H2O + gly-asp-L <-> Glycine + L-Aspartate in the cytosol. aminopeptidase (EC 3.4.13.18), encoded by SDSE_RS17315 or SDSE_RS19750.
- H2O + Gly-Phe <-> Glycine + L-Phenylalanine in the cytosol. Gly-Phe aminopeptidase (EC 3.4.11.2), encoded by SDSE_RS17315 or SDSE_RS19750.
- H2O + L-alanylglycine <-> Glycine + L-Alanine in the cytosol. aminopeptidase (EC 3.4.13.18), encoded by SDSE_RS17315 or SDSE_RS19750.
- H2O + Gly-Tyr <-> Glycine + L-Tyrosine in the cytosol. Gly-Try aminopeptidase (EC 3.4.11.2), encoded by SDSE_RS17315 or SDSE_RS19750.
- H2O + Gly-Gln <-> Glycine + L-Glutamine in the cytosol. aminopeptidase (EC 3.4.13.18), encoded by SDSE_RS17315 or SDSE_RS19750.
- H2O + Gly-Cys <-> Glycine + L-Cysteine in the cytosol. Gly-Cys aminopeptidase (EC 3.4.11.2), encoded by SDSE_RS17315 or SDSE_RS19750.
- H2O + gly-glu-L <-> L-Glutamate + Glycine in the cytosol. methionyl aminopeptidase, encoded by SDSE_RS17315 or SDSE_RS19750.
- ATP + L-Glutamate + 10-Formyltetrahydrofolate -> ADP + Phosphate + H+ + 10-Formyl-THF-L-glutamate in the cytosol. 10-Formyltetrahydrofolate:L-glutamate ligase (ADP-forming) (EC 6.3.2.12, 6.3.2.17), encoded by SDSE_RS14455 and SDSE_RS14825.
- H2O + ala-L-glu-L <-> L-Glutamate + L-Alanine in the cytosol. methionyl aminopeptidase, encoded by SDSE_RS17315 or SDSE_RS19750.
- 2-Oxoglutarate + 4-Hydroxy-L-glutamate <-> L-Glutamate + 4-Hydroxy-2-oxoglutarate in the cytosol. 4-Hydroxy-L-glutamate:2-oxoglutarate aminotransferase (EC 2.6.1.23), encoded by SDSE_RS14290 and SDSE_RS13920.
- H2O + ala-L-Thr-L <-> L-Alanine + L-Threonine in the cytosol. methionyl aminopeptidase, encoded by SDSE_RS17315 or SDSE_RS19750.
- H2O + Ala-Gln <-> L-Alanine + L-Glutamine in the cytosol. aminopeptidase (EC 3.4.13.18), encoded by SDSE_RS17315 or SDSE_RS19750.
- H2O + ala-L-asp-L <-> L-Alanine + L-Aspartate in the cytosol. aminopeptidase (EC 3.4.13.18), encoded by SDSE_RS17315 or SDSE_RS19750.
- H2O + Ala-His <-> L-Alanine + L-Histidine in the cytosol. aminopeptidase (EC 3.4.13.18), encoded by SDSE_RS17315 or SDSE_RS19750.
- H2O + H+ + met-L-ala-L <-> L-Alanine + L-Methionine in the cytosol. methionyl aminopeptidase, encoded by SDSE_RS17315 or SDSE_RS19750.
- H2O + Gly-Met <-> Glycine + L-Methionine in the cytosol. aminopeptidase (EC 3.4.13.18), encoded by SDSE_RS17315 or SDSE_RS19750.
- H2O + Gly-Leu <-> Glycine + L-Leucine in the cytosol. Gly-Leu aminopeptidase (EC 3.4.11.2), encoded by SDSE_RS17315 or SDSE_RS19750.
- H2O + gly-asn-L <-> Glycine + L-Asparagine in the cytosol. methionyl aminopeptidase, encoded by SDSE_RS17315 or SDSE_RS19750.
- Malonyl-acyl-carrierprotein- + 4-methyl-pentanoyl-ACP -> CO2 + ACP + 6-methyl-3-oxo-heptanoyl-ACP in the cytosol. 4-methyl-pentanoyl-ACP:malonyl-[acyl-carrier-protein] C-acyltransferase (decarboxylating) (EC 2.3.1.0), encoded by SDSE_RS19450 and SDSE_RS19475.
- NADPH + H+ + 6-methyl-3-oxo-heptanoyl-ACP <-> NADP + 6-methyl-3-hydroxy-heptanoyl-ACP in the cytosol. 6-methyl-3-oxo-heptanoyl-ACP:NADP+ oxidoreductase (EC 1.1.1.0), encoded by SDSE_RS12980 and SDSE_RS19455.
- NAD + TTP <-> NADP + H+ + dTDP in the cytosol. NAD kinase (dTTP) (EC 2.7.1.23), encoded by SDSE_RS14960.
- 24 UDP-N-acetylglucosamine + Palmitoyllipoteichoic acid (n=24), linked, unsubstituted <-> 24 UDP + Palmitoyllipoteichoic acid (n=24), linked, N-acetyl-D-glucosamine in the cytosol. palmitoyl-lipoteichoic acid synthesis (n=24), linked, N-acetylglucosamine substituted (EC 2.7.8.-), encoded by SDSE_RS12320.
- H2O + gly-pro-L -> Glycine + L-Proline in the cytosol. methionyl aminopeptidase, encoded by SDSE_RS17315 or SDSE_RS19750.
- ATP + CoA + fa4 -> PPi + AMP + fa4coa in the cytosol. FACOAL150(anteiso) (EC 6.2.1.3), encoded by SDSE_RS13380 and SDSE_RS18785.
- Malonyl-acyl-carrierprotein- + 6-methyl-heptanoyl-ACP -> CO2 + ACP + 8-methyl-3-oxo-nonanoyl-ACP in the cytosol. 6-methyl-heptanoyl-ACP:malonyl-[acyl-carrier-protein] C-acyltransferase (decarboxylating) (EC 2.3.1.0), encoded by SDSE_RS19450 and SDSE_RS19475.
- NADPH + H+ + 8-methyl-3-oxo-nonanoyl-ACP <-> NADP + 8-methyl-3-hydroxy-nonanoyl-ACP in the cytosol. 8-methyl-3-oxo-nonanoyl-ACP:NADP+ oxidoreductase (EC 1.1.1.0), encoded by SDSE_RS12980 and SDSE_RS19455.
- 24 UDP-N-acetylglucosamine + Anteisopentadecanoyllipoteichoic acid (n=24), linked, unsubstituted <-> 24 UDP + Anteisopentadecanoyllipoteichoic acid (n=24), linked, N-acetyl-D-glucosamine in the cytosol. anteisopentadecanoyl-lipoteichoic acid synthesis (n=24), linked, N-acetylglucosamine substituted (EC 2.7.8.-), encoded by SDSE_RS12320.
- ATP + H2CO3 + AIR -> ADP + Phosphate + H+ + 5'-Phosphoribosyl-4-carboxy-5-aminoimidazole in the cytosol. NCAIR synthetase and NCAIR mutase, encoded by SDSE_RS10910 and SDSE_RS10905.
- Acetyl-CoA + Carboxybiotin-carboxyl-carrier protein -> Malonyl-CoA + Holo-[carboxylase] in the cytosol. Acetyl-CoA:carbon-dioxide ligase (ADP-forming) (EC 6.4.1.2), encoded by SDSE_RS19425 and SDSE_RS19430.
- H+ + dATP + GMP <-> GDP + dADP in the cytosol. guanylate kinase (GMP:dATP), encoded by SDSE_RS18975.
- -> RNA transcription in the cytosol. RNA transcription, encoded by SDSE_RS14650 and SDSE_RS13410 and SDSE_RS20200 and SDSE_RS14315 and SDSE_RS11280 and SDSE_RS11275 and SDSE_RS13430 and SDSE_RS19325 and SDSE_RS13415 and SDSE_RS11110 and SDSE_RS14590.
- H2O + Ala-Leu -> L-Alanine + L-Leucine in the cytosol. aminopeptidase (EC 3.4.13.18), encoded by SDSE_RS17315 or SDSE_RS19750.
- ATP + CoA + fa12 -> PPi + AMP + fa12coa in the cytosol. FACOAL170(anteiso) (EC 6.2.1.3), encoded by SDSE_RS13380 and SDSE_RS18785.
- -> Protein biosynthesis in the cytosol. Protein biosynthesis, encoded by SDSE_RS11025 and SDSE_RS20880 and SDSE_RS18960 and SDSE_RS19555 and SDSE_RS11035 and SDSE_RS17500 and SDSE_RS11115 and SDSE_RS11075 and SDSE_RS13925 and SDSE_RS11080 and SDSE_RS11045 and SDSE_RS14245 and SDSE_RS11005 and SDSE_RS11100 and SDSE_RS10990 and SDSE_RS15700 and SDSE_RS11055 and SDSE_RS10995 and SDSE_RS14415 and SDSE_RS14800 and SDSE_RS11950 and SDSE_RS11020 and SDSE_RS20185 and SDSE_RS10700 and SDSE_RS21220 and SDSE_RS19780 and SDSE_RS13320 and SDSE_RS20695 and SDSE_RS19420 and SDSE_RS21085 and SDSE_RS19770 and SDSE_RS10980 and SDSE_RS13620 and SDSE_RS20870 and SDSE_RS12015 and SDSE_RS14495 and SDSE_RS14005 and SDSE_RS12275 and SDSE_RS11060 and SDSE_RS12010 and SDSE_RS20070 and SDSE_RS14570 and SDSE_RS12945 and SDSE_RS20875 and SDSE_RS11015 and SDSE_RS19975 and SDSE_RS11000 and SDSE_RS21115 and SDSE_RS11010 and SDSE_RS20075 and SDSE_RS14795 and SDSE_RS11040 and SDSE_RS13065 and SDSE_RS19545 and SDSE_RS14420 and SDSE_RS14485 and SDSE_RS14300 and SDSE_RS20220 and SDSE_RS10985 and SDSE_RS14250 and SDSE_RS11065 and SDSE_RS11050 and SDSE_RS11105 and SDSE_RS19195 and SDSE_RS18435 and SDSE_RS19550 and SDSE_RS11030 and SDSE_RS11070 and SDSE_RS19190 and SDSE_RS11905 and SDSE_RS20460 and SDSE_RS14055 and SDSE_RS11265 and SDSE_RS20885 and SDSE_RS20840 and SDSE_RS18120.
- Malonyl-acyl-carrierprotein- + 12-methyl-tridecanoyl-ACP -> CO2 + ACP + 14-methyl-3-oxo-pentadecanoyl-ACP in the cytosol. 12-methyl-tridecanoyl-ACP:malonyl-[acyl-carrier-protein] C-acyltransferase (decarboxylating) (EC 2.3.1.0), encoded by SDSE_RS19450 and SDSE_RS19475.
- NADPH + H+ + 14-methyl-3-oxo-pentadecanoyl-ACP <-> NADP + 14-methyl-3-hydroxy-pentadecanoyl-ACP in the cytosol. 14-methyl-3-oxo-pentadecanoyl-ACP:NADP+ oxidoreductase (EC 1.1.1.0), encoded by SDSE_RS12980 and SDSE_RS19455.
- NADH + H2O2 + H+ -> 2 H2O + NAD in the cytosol. NADH:hydrogen-peroxide oxidoreductase (EC 1.11.1.1), encoded by SDSE_RS19160 and SDSE_RS15070.
- ATP + D-Fructose <-> ADP + H+ + D-fructose-6-phosphate in the cytosol. ATP:D-fructose 6-phosphotransferase (EC 2.7.1.1, 2.7.1.4), encoded by SDSE_RS19710.
- D-mannose-6-phosphate <-> D-fructose-6-phosphate in the cytosol. D-mannose-6-phosphate aldose-ketose-isomerase (EC 5.3.1.8), encoded by SDSE_RS19705 and SDSE_RS15285.
- D-glucose-6-phosphate <-> D-fructose-6-phosphate in the cytosol. D-glucose-6-phosphate aldose-ketose-isomerase (EC 5.3.1.9), encoded by SDSE_RS20335.
- Citrate <-> Acetate + Oxaloacetate in the cytosol. citrate oxaloacetate-lyase (forming acetate from the pro-S carboxymethyl group of citrate) (EC 4.1.3.6), encoded by SDSE_RS15375 or SDSE_RS15370 or SDSE_RS15380.
- hexadecanoyl-acp + Malonyl-acyl-carrierprotein- -> CO2 + ACP + 3-Oxooctodecanoyl-ACP in the cytosol. 3-Oxooctodecanoyl-ACP:malonyl-[acyl-carrier-protein] C-acyltransferase (decarboxylating) (EC 2.3.1.0), encoded by SDSE_RS19450 and SDSE_RS19475.
- NADPH + H+ + 3-Oxooctodecanoyl-ACP <-> NADP + 3-Hydroxyoctodecanoyl-ACP in the cytosol. 3-Hydroxyoctodecanoyl-ACP:NADP+ oxidoreductase (EC 1.1.1.0), encoded by SDSE_RS12980 and SDSE_RS19455.
- 24 UDP-N-acetylglucosamine + Isopentadecanoyllipoteichoic acid (n=24), linked, unsubstituted <-> 24 UDP + Isopentadecanoyllipoteichoic acid (n=24), linked, N-acetyl-D-glucosamine in the cytosol. isopentadecanoyl-lipoteichoic acid synthesis (n=24), linked, N-acetylglucosamine substituted (EC 2.7.8.-), encoded by SDSE_RS12320.
- H2O + 5-Hydroxyisourate -> CO2 + H+ + (R)-Allantoin in the cytosol. rxn04132, no gene assigned.
- ATP + CoA + fa1 -> PPi + AMP + fa1coa in the cytosol. FACOAL140(ISO) (EC 6.2.1.3), encoded by SDSE_RS13380 and SDSE_RS18785.
- H2O + alpha-Methyl-D-glucoside <-> D-Glucose + Methanol in the cytosol. beta-glucosidase (methyl-alpha-D-glucoside) (EC 3.2.1.21), encoded by SDSE_RS18740.
- H2O + beta-Methylglucoside <-> D-Glucose + Methanol in the cytosol. beta-glucosidase (EC 3.2.1.21), encoded by SDSE_RS18740.
- H+ + Glycerol-3-phosphate + Palmitoyl-CoA -> CoA + 1-hexadecanoyl-sn-glycerol 3-phosphate in the cytosol. glycerol-3-phosphate: acyl-coa acyltransferase (16:0) (EC 2.3.1.15), encoded by SDSE_RS10850 and SDSE_RS15995.
- Palmitoyl-CoA + 1-hexadecanoyl-sn-glycerol 3-phosphate -> CoA + 1,2-dihexadecanoyl-sn-glycerol 3-phosphate in the cytosol. palmitoyl-1-acylglycerol-3-phosphate O-acyltransferase (EC 2.3.1.51), encoded by SDSE_RS17885.
- ATP + CoA + fa11 -> PPi + AMP + fa11coa in the cytosol. FACOAL170(ISO) (EC 6.2.1.3), encoded by SDSE_RS13380 and SDSE_RS18785.
- ATP + CoA + fa3 -> PPi + AMP + fa3coa in the cytosol. FACOAL150(ISO) (EC 6.2.1.3), encoded by SDSE_RS13380 and SDSE_RS18785.
- NAD + Dihydrolipoamide <-> NADH + H+ + Lipoamide in the cytosol. Dihydrolipoamide:NAD+ oxidoreductase (EC 1.8.1.4), encoded by SDSE_RS16340 or SDSE_RS19810.
- 24 UDP-N-acetylglucosamine + Isohexadecanoyllipoteichoic acid (n=24), linked, unsubstituted <-> 24 UDP + Isohexadecanoyllipoteichoic acid (n=24), linked, N-acetyl-D-glucosamine in the cytosol. isohexadecanoyl-lipoteichoic acid synthesis (n=24), linked, N-acetylglucosamine substituted (EC 2.7.8.-), encoded by SDSE_RS12320.
- H2O + cellobiose 6-phoshate -> D-Glucose + D-glucose-6-phosphate in the cytosol. 6-phospho-beta-D-glucosyl-(1->4)-D-glucose 6-phosphoglucohydrolase (EC 3.2.1.86), encoded by SDSE_RS13480.
- Phosphate + Glycogen <-> Glucose-1-phosphate + glycogen(n-1) in the cytosol. 1,4-alpha-glucan-branching enzyme, encoded by SDSE_RS16580.
- H2O + 5-Hydroxyisourate -> CO2 + H+ + Allantoin in the cytosol. rxn04133, no gene assigned.
- Malonyl-acyl-carrierprotein- + 8-methyl-nonanoyl-ACP -> CO2 + ACP + 10-methyl-3-oxo-undecanoyl-ACP in the cytosol. 8-methyl-nonanoyl-ACP:malonyl-[acyl-carrier-protein] C-acyltransferase (decarboxylating) (EC 2.3.1.0), encoded by SDSE_RS19450 and SDSE_RS19475.
- NADPH + H+ + 10-methyl-3-oxo-undecanoyl-ACP <-> NADP + 10-methyl-3-hydroxy-undecanoyl-ACP in the cytosol. 10-methyl-3-oxo-undecanoyl-ACP:NADP+ oxidoreductase (EC 1.1.1.0), encoded by SDSE_RS12980 and SDSE_RS19455.
- 24 UDP-N-acetylglucosamine + Myristoyllipoteichoic acid (n=24), linked, unsubstituted <-> 24 UDP + Myristoyllipoteichoic acid (n=24), linked, N-acetyl-D-glucosamine in the cytosol. myristoyl-lipoteichoic acid synthesis (n=24), linked, N-acetylglucosamine substituted (EC 2.7.8.-), encoded by SDSE_RS12320.
- H2O + Cystathionine -> NH3 + Pyruvate + Homocysteine in the cytosol. Cystathionine L-homocysteine-lyase (deaminating) (EC 4.4.1.8), encoded by SDSE_RS16535.
- NH3 + Pyruvate + H2O2 -> H2O + O2 + D-Alanine in the cytosol. D-alanine:oxygen oxidoreductase (deaminating) (EC 1.4.3.19, 1.4.3.3), no gene assigned.
- 24 ATP + 24 D-Alanine + Myristoyllipoteichoic acid (n=24), linked, unsubstituted -> 24 PPi + 24 AMP + 50 H+ + Myristoyllipoteichoic acid (n=24), linked, D-alanine substituted in the cytosol. myristoyl-lipoteichoic acid synthesis (n=24), unlinked, D-alanine substituted, encoded by SDSE_RS16645.
- 24 ATP + 24 D-Alanine + Isopentadecanoyllipoteichoic acid (n=24), linked, unsubstituted -> 24 PPi + 24 AMP + 48 H+ + Isopentadecanoyllipoteichoic acid (n=24), linked, D-alanine substituted in the cytosol. isopentadecanoyl-lipoteichoic acid synthesis (n=24), unlinked, D-alanine substituted, encoded by SDSE_RS16645.
- 24 ATP + 24 D-Alanine + Isotetradecanoyllipoteichoic acid (n=24), linked, unsubstituted -> 24 PPi + 24 AMP + 48 H+ + Isotetradecanoyllipoteichoic acid (n=24), linked, D-alanine substituted in the cytosol. isotetradecanoyl-lipoteichoic acid synthesis (n=24), unlinked, D-alanine substituted, encoded by SDSE_RS16645.
- 24 ATP + 24 D-Alanine + Palmitoyllipoteichoic acid (n=24), linked, unsubstituted -> 24 PPi + 24 AMP + 48 H+ + Palmitoyllipoteichoic acid (n=24), linked, D-alanine substituted in the cytosol. palmitoyl-lipoteichoic acid synthesis (n=24), unlinked, D-alanine substituted, encoded by SDSE_RS16645.
- 24 ATP + 24 D-Alanine + Isohexadecanoyllipoteichoic acid (n=24), linked, unsubstituted -> 24 PPi + 24 AMP + 48 H+ + Isohexadecanoyllipoteichoic acid (n=24), linked, D-alanine substituted in the cytosol. isohexadecanoyl-lipoteichoic acid synthesis (n=24), unlinked, D-alanine substituted, encoded by SDSE_RS16645.
- 24 ATP + 24 D-Alanine + Anteisopentadecanoyllipoteichoic acid (n=24), linked, unsubstituted -> 24 PPi + 24 AMP + 47 H+ + Anteisopentadecanoyllipoteichoic acid (n=24), linked, D-alanine substituted in the cytosol. anteisopentadecanoyl-lipoteichoic acid synthesis (n=24), unlinked, D-alanine substituted, encoded by SDSE_RS16645.
- 45 ATP + 45 D-Alanine + Prenol-45n teichoic acid -> 45 PPi + 45 AMP + 90 H+ + Prenol-45n teichoic acid-alanine substituted in the cytosol. D-alanine-poly(phosphoribitol) ligase (EC 6.1.1.13), encoded by SDSE_RS16655 and SDSE_RS16650 and SDSE_RS16645 and SDSE_RS16660.
- 24 ATP + 24 D-Alanine + Isoheptadecanoyllipoteichoic acid (n=24), linked, unsubstituted -> 24 PPi + 24 AMP + 48 H+ + Isoheptadecanoyllipoteichoic acid (n=24), linked, D-alanine substituted in the cytosol. isoheptadecanoyl-lipoteichoic acid synthesis (n=24), unlinked, D-alanine substituted, encoded by SDSE_RS16645.
- 24 ATP + 24 D-Alanine + Anteisoheptadecanoyllipoteichoic acid (n=24), linked, unsubstituted -> 24 PPi + 24 AMP + 48 H+ + Anteisoheptadecanoyllipoteichoic acid (n=24), linked, D-alanine substituted in the cytosol. anteisoheptadecanoyl-lipoteichoic acid synthesis (n=24), unlinked, D-alanine substituted, encoded by SDSE_RS16645.
- 24 ATP + 24 D-Alanine + Stearoyllipoteichoic acid (n=24), linked, unsubstituted -> 24 PPi + 24 AMP + 48 H+ + Stearoyllipoteichoic acid (n=24), linked, D-alanine substituted in the cytosol. stearoyl-lipoteichoic acid synthesis (n=24), unlinked, D-alanine substituted, encoded by SDSE_RS16645.
- 24 UDP-N-acetylglucosamine + Isotetradecanoyllipoteichoic acid (n=24), linked, unsubstituted <-> 24 UDP + Isotetradecanoyllipoteichoic acid (n=24), linked, N-acetyl-D-glucosamine in the cytosol. isotetradecanoyl-lipoteichoic acid synthesis (n=24), linked, N-acetylglucosamine substituted (EC 2.7.8.-), encoded by SDSE_RS12320.
- Malonyl-acyl-carrierprotein- + 10-methyl-undecanoyl-ACP -> CO2 + ACP + 12-methyl-3-oxo-tridecanoyl-ACP in the cytosol. 10-methyl-undecanoyl-ACP:malonyl-[acyl-carrier-protein] C-acyltransferase (decarboxylating) (EC 2.3.1.0), encoded by SDSE_RS19450 and SDSE_RS19475.
- NADPH + H+ + 12-methyl-3-oxo-tridecanoyl-ACP <-> NADP + 12-methyl-3-hydroxy-tridecanoyl-ACP in the cytosol. 12-methyl-3-oxo-tridecanoyl-ACP:NADP+ oxidoreductase (EC 1.1.1.0), encoded by SDSE_RS12980 and SDSE_RS19455.
- Isopentenyldiphosphate + all-trans-Heptaprenyl diphosphate -> PPi + H+ + Farnesylfarnesylgeraniol in the cytosol. rxn12008 (EC 2.5.1.-), no gene assigned.
- NAD + 4-Hydroxy-benzylalcohol -> NADH + H+ + p-Hydroxybenzaldehyde in the cytosol. 4-hydroxy-benzyl-alcohol dehydrogenase, no gene assigned.
- O2 + 2-Octaprenyl-6-methoxyphenol -> H2O + 2-Octaprenyl-6-methoxy-1,4-benzoquinone in the cytosol. 2-octaprenyl-6-methoxyphenol hydroxylase, no gene assigned.
- H2O + Adenosine 3-5-bisphosphate -> Phosphate + AMP in the cytosol. Adenosine 3',5'-bisphosphate 3'-phosphohydrolase (EC 3.1.3.7), no gene assigned.
- UDP-glucose + 1,2-Diacyl-sn-glycerol dioctadecanoyl -> UDP + Monoglucosyl-1,2 distearoylglycerol in the cytosol. stearoyl-UDP-glucosyltransferase (monoglucosyl), no gene assigned.
- UDP-glucose + Monoglucosyl-1,2 distearoylglycerol -> UDP + Diglucosyl-1,2 distearoylglycerol in the cytosol. stearoyl-UDP-glucosyltransferase (diglucosyl), no gene assigned.
- 24 CDPglycerol + Diglucosyl-1,2 distearoylglycerol -> 24 CMP + 24 H+ + Stearoyllipoteichoic acid (n=24), linked, unsubstituted in the cytosol. stearoyl-lipoteichoic acid synthesis (n=24), linked, unsubstituted (EC 2.7.8.12), no gene assigned.
- 24 UDP-N-acetylglucosamine + Stearoyllipoteichoic acid (n=24), linked, unsubstituted <-> 24 UDP + Stearoyllipoteichoic acid (n=24), linked, N-acetyl-D-glucosamine in the cytosol. stearoyl-lipoteichoic acid synthesis (n=24), linked, N-acetylglucosamine substituted (EC 2.7.8.-), encoded by SDSE_RS12320.
- 24 UDP-glucose + Stearoyllipoteichoic acid (n=24), linked, unsubstituted -> 24 UDP + Stearoyllipoteichoic acid (n=24), linked, glucose substituted in the cytosol. stearoyl-lipoteichoic acid synthesis (n=24), linked, glucose substituted (EC 2.4.1.52), no gene assigned.
- 45 CDPglycerol + N-Acetyl-beta-D-mannosaminyl-1,4-N-acetyl-D- glucosaminyldiphosphoundecaprenol -> 45 CMP + 45 H+ + Prenol-45n teichoic acid in the cytosol. CDP-glycerol:poly(glycerophosphate) glycerophosphotransferase (EC 2.7.8.12), no gene assigned.
- 45 UDP-glucose + Prenol-45n teichoic acid -> 45 UDP + Prenol-45n teichoic acid-glucose substituted in the cytosol. Poly(glycerol-phosphate) alpha-glucosyltransferase (EC 2.4.1.52), no gene assigned.
- UDP-glucose + 1,2-Dianteisoheptadecanoyl-sn-glycerol -> UDP + Monoglucosyl-1,2 dianteisoheptadecanoylglycerol in the cytosol. anteisoheptadecanoyl-UDP-glucosyltransferase (monoglucosyl), no gene assigned.
- UDP-glucose + Monoglucosyl-1,2 dianteisoheptadecanoylglycerol -> UDP + Diglucosyl-1,2 dianteisoheptadecanoylglycerol in the cytosol. anteisoheptadecanoyl-UDP-glucosyltransferase (diglucosyl), no gene assigned.
- 24 CDPglycerol + Diglucosyl-1,2 dianteisoheptadecanoylglycerol -> 24 CMP + 24 H+ + Anteisoheptadecanoyllipoteichoic acid (n=24), linked, unsubstituted in the cytosol. anteisoheptadecanoyl-lipoteichoic acid synthesis (n=24), linked, unsubstituted (EC 2.7.8.12), no gene assigned.
- 24 UDP-N-acetylglucosamine + Anteisoheptadecanoyllipoteichoic acid (n=24), linked, unsubstituted <-> 24 UDP + Anteisoheptadecanoyllipoteichoic acid (n=24), linked, N-acetyl-D-glucosamine in the cytosol. anteisoheptadecanoyl-lipoteichoic acid synthesis (n=24), linked, N-acetylglucosamine substituted (EC 2.7.8.-), encoded by SDSE_RS12320.
- 24 UDP-glucose + Anteisoheptadecanoyllipoteichoic acid (n=24), linked, unsubstituted -> 24 UDP + Anteisoheptadecanoyllipoteichoic acid (n=24), linked, glucose substituted in the cytosol. anteisoheptadecanoyl-lipoteichoic acid synthesis (n=24), linked, glucose substituted (EC 2.4.1.52), no gene assigned.
- UDP-glucose + 1,2-Diisoheptadecanoyl-sn-glycerol -> UDP + Monoglucosyl-1,2 diisoheptadecanoylglycerol in the cytosol. isoheptadecanoyl-UDP-glucosyltransferase (monoglucosyl), no gene assigned.
- UDP-glucose + Monoglucosyl-1,2 diisoheptadecanoylglycerol -> UDP + Diglucosyl-1,2 diisoheptadecanoylglycerol in the cytosol. isoheptadecanoyl-UDP-glucosyltransferase (diglucosyl), no gene assigned.
- 24 CDPglycerol + Diglucosyl-1,2 diisoheptadecanoylglycerol -> 24 CMP + 24 H+ + Isoheptadecanoyllipoteichoic acid (n=24), linked, unsubstituted in the cytosol. isoheptadecanoyl-lipoteichoic acid synthesis (n=24), linked, unsubstituted (EC 2.7.8.12), no gene assigned.
- 24 UDP-N-acetylglucosamine + Isoheptadecanoyllipoteichoic acid (n=24), linked, unsubstituted <-> 24 UDP + Isoheptadecanoyllipoteichoic acid (n=24), linked, N-acetyl-D-glucosamine in the cytosol. isoheptadecanoyl-lipoteichoic acid synthesis (n=24), linked, N-acetylglucosamine substituted (EC 2.7.8.-), encoded by SDSE_RS12320.
- 24 UDP-glucose + Isoheptadecanoyllipoteichoic acid (n=24), linked, unsubstituted -> 24 UDP + Isoheptadecanoyllipoteichoic acid (n=24), linked, glucose substituted in the cytosol. isoheptadecanoyl-lipoteichoic acid synthesis (n=24), linked, glucose substituted (EC 2.4.1.52), no gene assigned.
- 2 H2O + ATP + 10-Formyltetrahydrofolate -> O2 + ADP + Phosphate + H+ + 5-Methyltetrahydrofolate in the cytosol. 5-formyltetrahydrofolate cyclo-ligase, no gene assigned.
- CO2 + Succinate + Uridine -> O2 + 2-Oxoglutarate + Deoxyuridine in the cytosol. 2-Deoxyuridine,2-oxoglutarate:oxygen oxidoreductase (2'-hydroxylating) (EC 1.14.11.3), no gene assigned.
- 2-Oxoglutarate + H+ + Isochorismate -> CO2 + Pyruvate + SHCHC in the cytosol. menaquinone biosynthesis protein-related (EC 2.5.1.64, 4.1.1.71, 4.1.3.-), no gene assigned.
- 2 H2O + 2 Tiglyl-CoA -> O2 + 2 2-Methylbutyryl-CoA in the cytosol. (S)-2-methylbutanoyl-CoA:oxygen 2,3-oxidoreductase (EC 1.3.99.2), no gene assigned.
- O2 + 2 2-Octaprenylphenol -> 2 2-Octaprenyl-6-hydroxyphenol in the cytosol. 2-octaprenylphenol hydroxylase, no gene assigned.
- H2O + 30 UDP-glucose + 30 UDP-N-acetyl-D-galactosamine -> 30 UDP + 30 H+ + 30 UMP + tcam in the cytosol. TECA4S, no gene assigned.
- H2O + trdox + Peptide-L-methionine <-> trdrd + Peptide-L-methionine (R)-S-oxide in the cytosol. peptide-methionine:thioredoxin-disulfide S-oxidoreductase (EC 1.8.4.12), encoded by SDSE_RS18365 and SDSE_RS16230.
- H2O2 + trdrd -> 2 H2O + trdox in the cytosol. hydrogen peroxide reductase (thioredoxin) (EC 1.11.1.-), encoded by SDSE_RS19805.
- S-Adenosyl-L-methionine + Putrescine -> CO2 + 5-Methylthioadenosine + Spermidine in the cytosol. Spermidine synthase, no gene assigned.
- H+ + 5-Methylthioadenosine + L-Homoserine -> H2O + S-Adenosyl-L-methionine in the cytosol. S-Adenosyl-L-methionine hydrolase (EC 3.3.1.2), no gene assigned.
- S-Adenosyl-homocysteine + H+ + tRNA TpsiC -> S-Adenosyl-L-methionine + tRNA UpsiC in the cytosol. S-Adenosyl-L-methionine:tRNA (uracil-5-)-methyltransferase (EC 2.1.1.35), no gene assigned.
- 5-10-Methylenetetrahydrofolate + FADH2 + tRNA UpsiC -> FAD + H+ + Tetrahydrofolate + tRNA TpsiC in the cytosol. 5,10-Methylenetetrahydrofolate:tRNA-UpsiC (uracil-5-)-methyltransferase (EC 2.1.1.74), no gene assigned.